Sphingoglycolipid metabolism in Saccharomyces cerevisiae
Subsystem of Lahtvee2016 - Automatically generated model for S. cerevisiae - etoh20_1 (BioModels MODEL1511100000), a genome-scale metabolic model of Saccharomyces cerevisiae. It holds 20 reactions.

reaction | equation | compartment | EC | gene rule | PMID
Inositol phosphosphingolipids phospholipase C | H2O + phosphatidylcholines -> choline phosphate + diglycerides | cytosol | 3.1.4.- | - | -
Inositol phosphosphingolipids phospholipase C | diglycerides + inositol-phosphoryl-D-ceramide -> 1-phosphatidyl-1D-myo-inositols + D-ceramide | cytosol | 3.1.4.- | - | -
Aureobasidin A resistance protein | 1-phosphatidyl-1D-myo-inositols + D-ceramide -> diglycerides + inositol-phosphoryl-D-ceramide | cytosol | - | - | -
Mannosyl phosphorylinositol ceramide synthase regulatory protein CSG2 | GDP-mannose + inositol-phosphoryl-D-ceramide -> mannose-inositol-P-D-ceramide | cytosol | - | - | -
Inositolphosphotransferase 1 | 1-phosphatidyl-1D-myo-inositols + mannose-inositol-P-D-ceramide -> inositol-mannose-P-inositol-P-D-ceramide | cytosol | 2.-.-.- | - | -
Inositol phosphosphingolipids phospholipase C | H2O + inositol-phosphoryl-D-ceramide -> 1D-myo-inositol 3-phosphate + D-ceramide | cytosol | 3.1.4.- | - | -
Aureobasidin A resistance protein | 1-phosphatidyl-1D-myo-inositols + P-ceramide -> diglycerides + inositol-phosphoryl-P-ceramide | cytosol | - | - | -
Mannosyl phosphorylinositol ceramide synthase regulatory protein CSG2 | GDP-mannose + inositol-phosphoryl-P-ceramide -> mannose-inositol-P-P-ceramide | cytosol | - | - | -
Inositolphosphotransferase 1 | 1-phosphatidyl-1D-myo-inositols + mannose-inositol-P-P-ceramide -> inositol-mannose-P-inositol-P-P-ceramide | cytosol | 2.-.-.- | - | -
Inositol phosphosphingolipids phospholipase C | H2O + inositol-phosphoryl-P-ceramide -> 1D-myo-inositol 3-phosphate + P-ceramide | cytosol | 3.1.4.- | - | -
Inositolphosphorylceramide-B C-26 hydroxylase | NADH + O2 + P-ceramide -> NADP(+) + D-ceramide | cytosol | 1.-.-.- | - | -
Serine palmitoyltransferase 1 | palmitoyl-CoA + L-serine -> 3-dehydrosphinganine + CoA + CO2 | cytosol | 2.3.1.50 | - | -
3-ketodihydrosphingosine reductase TSC10 | 3-dehydrosphinganine + NADPH -> sphinganine + NADP(+) | cytosol | 1.1.1.102 | - | -
Sphingosine N-acyltransferase LAC1 | sphinganine + C26-CoA -> CoA + D-ceramide | cytosol | 2.3.1.24 | - | -
Sphingoid long chain base kinase 4 | ATP + sphinganine -> ADP + sphinganine 1-phosphate | cytosol | 2.7.1.91 | - | -
Sphingosine-1-phosphate phosphatase 1 | sphinganine 1-phosphate + H2O -> sphinganine + phosphate | cytosol | 3.1.3.- | - | -
Sphingolipid C4-hydroxylase SUR2 | sphinganine + NADPH + O2 -> phytosphingosine + NADP(+) + H2O | cytosol | 1.-.-.- | - | -
Sphingosine N-acyltransferase LAC1 | phytosphingosine + C26-CoA -> CoA + P-ceramide | cytosol | 2.3.1.24 | - | -
Sphingoid long chain base kinase 4 | ATP + phytosphingosine -> ADP + phytosphingosine 1-phosphate | cytosol | 2.7.1.91 | - | -
Sphingosine-1-phosphate phosphatase 1 | phytosphingosine 1-phosphate + H2O -> phytosphingosine + phosphate | cytosol | 3.1.3.- | - | -